Bile acid metabolism in Enterococcus faecalis V583
Subsystem of AGORA 1.03 Enterococcus faecalis V583, a genome-scale metabolic model of Enterococcus faecalis V583. It holds 4 reactions and 1 gene.

1. Glycochenodeoxycholate hydrolysis by bile salt hydrolase (EC 3.5.1.24)
   glycochenodeoxycholate + H2O => chenodeoxycholate + Glycine + H+  (extracellular space)
   Genes: 226185.9.peg.479

2. Glycocholate hydrolysis by bile salt hydrolase (EC 3.5.1.24)
   glycocholate + H2O => Cholate + Glycine + H+  (extracellular space)
   Genes: 226185.9.peg.479

3. Taurochenodeoxycholate hydrolysis by bile salt hydrolase (EC 3.5.1.24, EC 3.5.1.74)
   H2O + taurochenodeoxycholate => chenodeoxycholate + H+ + Taurine  (extracellular space)
   Genes: 226185.9.peg.479

4. Taurocholate hydrolysis by bile salt hydrolase (EC 3.5.1.24)
   H2O + taurocholate => Cholate + H+ + Taurine  (extracellular space)
   Genes: 226185.9.peg.479